One subsystem of AGORA2 Helicobacter pylori Rif2, a genome-scale metabolic model of Helicobacter pylori Rif2, version 2.01: 6 reactions and 7 genes.
Reactions are grouped by the subsystem they have in other AGORA2 strains.

1. glutamate racemase, EC 5.1.1.3
   D-Glutamate ⇌ L-glutamate  (cytoplasm)
   Genes: 1234600.3.577.peg

2. ATP:L-glutamate 1-phosphotransferase
   ATP + L-glutamate + proton ⇌ ADP + L-Glutamyl 1-phosphate  (cytoplasm)
   Genes: C730_RS06925 or WP_000880064.1

3. Glutamine Synthetase, EC 6.3.1.2
   ATP + L-glutamate + Ammonium → ADP + L-glutamine + proton + hydrogenphosphate  (cytoplasm)
   Genes: 1234600.3.536_18.peg

4. Glutamate Decarboxylase, EC 4.1.1.15
   L-glutamate + proton → 4-Aminobutanoate + Carbon dioxide  (cytoplasm)
   Genes: C730_RS02180 or WP_001158562.1

5. 1-pyrroline-5-carboxylate dehydrogenase, EC 1.5.1.12
   1-Pyrroline-5-carboxylate + 2 Water + Nicotinamide adenine dinucleotide → L-glutamate + proton + Nicotinamide adenine dinucleotide - reduced  (cytoplasm)
   Genes: C730_RS00295

6. 1-pyrroline-5-carboxylate dehydrogenase, EC 1.5.1.12
   L-Glutamate 5-semialdehyde + Water + Nicotinamide adenine dinucleotide → L-glutamate + 2 proton + Nicotinamide adenine dinucleotide - reduced  (cytoplasm)
   Genes: C730_RS00295

Genes: C730_RS06925, WP_000880064.1, 1234600.3.536_18.peg, C730_RS02180, WP_001158562.1, 1234600.3.577.peg, C730_RS00295

Subsystem: Glutamate metabolism